Phenylalanine, tyrosine and tryptophan biosynthesis in an organism or community that the file does not name
Subsystem of Aliivibrio_sp_A21_bc65_testmultiplegenomes (TheMEMOLab/SalmonMicrobialGenomeAtlas_SMGA), a genome-scale metabolic model of an organism or community that the file does not name. It holds 20 reactions and 18 genes.
The model file names no subsystems; reactions are grouped by the subsystem or pathway that their identifiers have in BiGG, VMH, KEGG or MetaCyc, so a group may be only a fragment of its pathway.

- H+ + L-Arogenate => H2O + CO2 + L-Phenylalanine in the cytosol. L arogenate hydro lyase decarboxylating L phenylalanine forming (EC 4.2.1.51, 4.2.1.91), encoded by Aliivibrio_sp._A21_bc65__testmultiplegenomes.RAST.CDS.812.
- Nicotinamide adenine dinucleotide + L-Arogenate => CO2 + Nicotinamide adenine dinucleotide - reduced + L-Tyrosine in the cytosol. L arogenate NAD plus oxidoreductase (EC 1.3.1.43, 1.3.1.79), encoded by Aliivibrio_sp._A21_bc65__testmultiplegenomes.RAST.CDS.1615.
- H2O + Phosphoenolpyruvate + D-Erythrose 4-phosphate => Phosphate + 2-Dehydro-3-deoxy-D-arabino-heptonate 7-phosphate in the cytosol. Phosphoenolpyruvate D erythrose 4 phosphate C 1 carboxyvinyltransferase phosphate hydrolysing 2 carboxy 2 oxoethyl forming (EC 2.5.1.54, 4.1.2.15), encoded by Aliivibrio_sp._A21_bc65__testmultiplegenomes.RAST.CDS.904 or Aliivibrio_sp._A21_bc65__testmultiplegenomes.RAST.CDS.2955 or Aliivibrio_sp._A21_bc65__testmultiplegenomes.RAST.CDS.1616.
- 2-Dehydro-3-deoxy-D-arabino-heptonate 7-phosphate => Phosphate + 3-Dehydroquinate in the cytosol. 2 Dehydro 3 deoxy D arabino heptonate 7 phosphate phosphate lyase cyclyzing (EC 4.2.3.4), encoded by Aliivibrio_sp._A21_bc65__testmultiplegenomes.RAST.CDS.2517.
- 3-Dehydroquinate => H2O + 3-Dehydroshikimate in the cytosol. 3 Dehydroquinate hydro lyase (EC 4.2.1.10), encoded by Aliivibrio_sp._A21_bc65__testmultiplegenomes.RAST.CDS.2432.
- Nicotinamide adenine dinucleotide phosphate + Shikimate <=> H+ + Nicotinamide adenine dinucleotide phosphate - reduced + 3-Dehydroshikimate in the cytosol. Shikimate NADP plus 3 oxidoreductase (EC 1.1.1.25, 1.1.1.282), encoded by Aliivibrio_sp._A21_bc65__testmultiplegenomes.RAST.CDS.2294.
- ATP + Shikimate => H+ + ADP + Shikimate 5-phosphate in the cytosol. ATP shikimate 3 phosphotransferase (EC 2.7.1.71), encoded by Aliivibrio_sp._A21_bc65__testmultiplegenomes.RAST.CDS.2516.
- Phosphoenolpyruvate + Shikimate 5-phosphate <=> Phosphate + 5-O-(1-Carboxyvinyl)-3-phosphoshikimate in the cytosol. Phosphoenolpyruvate 3 phosphoshikimate 5 O 1 carboxyvinyl transferase (EC 2.5.1.19), encoded by Aliivibrio_sp._A21_bc65__testmultiplegenomes.RAST.CDS.1615 or Aliivibrio_sp._A21_bc65__testmultiplegenomes.RAST.CDS.229.
- 5-O-(1-Carboxyvinyl)-3-phosphoshikimate => Phosphate + Chorismate in the cytosol. 5 O 1 Carboxyvinyl 3 phosphoshikimate phosphate lyase chorismate forming (EC 4.2.3.5), encoded by Aliivibrio_sp._A21_bc65__testmultiplegenomes.RAST.CDS.181.
- Ammonium + Chorismate => H2O + H+ + Pyruvate + Anthranilate in the cytosol. chorismate pyruvate lyase amino accepting anthranilate forming (EC 4.1.3.27), encoded by Aliivibrio_sp._A21_bc65__testmultiplegenomes.RAST.CDS.1112 and Aliivibrio_sp._A21_bc65__testmultiplegenomes.RAST.CDS.1111.
- 5-Phospho-alpha-D-ribose 1-diphosphate + Anthranilate => H+ + Diphosphate + N-(5-Phospho-D-ribosyl)anthranilate in the cytosol. N 5 Phospho D ribosylanthranilate pyrophosphate phosphoribosyl transferase (EC 2.4.2.18), encoded by Aliivibrio_sp._A21_bc65__testmultiplegenomes.RAST.CDS.1113.
- N-(5-Phospho-D-ribosyl)anthranilate <=> 1-(2-Carboxyphenylamino)-1-deoxy-D-ribulose 5-phosphate in the cytosol. N 5 Phospho beta D ribosylanthranilate ketol isomerase (EC 5.3.1.24), encoded by Aliivibrio_sp._A21_bc65__testmultiplegenomes.RAST.CDS.1114.
- H+ + 1-(2-Carboxyphenylamino)-1-deoxy-D-ribulose 5-phosphate => H2O + CO2 + C'-(3-Indolyl)-glycerol 3-phosphate in the cytosol. 1 2 Carboxyphenylamino 1 deoxy D ribulose 5 phosphate carboxy lyasecyclizing (EC 4.1.1.48), encoded by Aliivibrio_sp._A21_bc65__testmultiplegenomes.RAST.CDS.1114.
- C'-(3-Indolyl)-glycerol 3-phosphate <=> Indole + Glyceraldehyde 3-phosphate in the cytosol. 1S 2R 1 C indol 3 ylglycerol 3 phosphate D glyceraldehyde 3 phosphate lyase (EC 4.1.2.8, 4.2.1.20), encoded by Aliivibrio_sp._A21_bc65__testmultiplegenomes.RAST.CDS.1115 and Aliivibrio_sp._A21_bc65__testmultiplegenomes.RAST.CDS.1116.
- L-Serine + Indole => H2O + L-Tryptophan in the cytosol. L serine hydro lyase adding indole L tryptophan forming (EC 4.2.1.122, 4.2.1.20), encoded by Aliivibrio_sp._A21_bc65__testmultiplegenomes.RAST.CDS.1115 and Aliivibrio_sp._A21_bc65__testmultiplegenomes.RAST.CDS.1116.
- L-Glutamine + Chorismate => H+ + Pyruvate + L-Glutamate + Anthranilate in the cytosol. Chorismate pyruvate lyase amino accepting (EC 4.1.3.27), encoded by Aliivibrio_sp._A21_bc65__testmultiplegenomes.RAST.CDS.1112 and Aliivibrio_sp._A21_bc65__testmultiplegenomes.RAST.CDS.1111.
- Chorismate => Prephenate in the cytosol. Chorismate pyruvatemutase (EC 5.4.99.5), encoded by (Aliivibrio_sp._A21_bc65__testmultiplegenomes.RAST.CDS.1608 or Aliivibrio_sp._A21_bc65__testmultiplegenomes.RAST.CDS.1615) or (Aliivibrio_sp._A21_bc65__testmultiplegenomes.RAST.CDS.812 or Aliivibrio_sp._A21_bc65__testmultiplegenomes.RAST.CDS.1608).
- H+ + Prephenate => H2O + CO2 + Phenylpyruvate in the cytosol. prephenate hydro lyase decarboxylating phenylpyruvate forming (EC 4.2.1.51, 4.2.1.91), encoded by (Aliivibrio_sp._A21_bc65__testmultiplegenomes.RAST.CDS.1608 or Aliivibrio_sp._A21_bc65__testmultiplegenomes.RAST.CDS.1615) or (Aliivibrio_sp._A21_bc65__testmultiplegenomes.RAST.CDS.1608 or Aliivibrio_sp._A21_bc65__testmultiplegenomes.RAST.CDS.812).
- Nicotinamide adenine dinucleotide + Prephenate => CO2 + Nicotinamide adenine dinucleotide - reduced + 3-(4-Hydroxyphenyl)pyruvate in the cytosol. Prephenate NAD plus oxidoreductasedecarboxylating (EC 1.3.1.12), encoded by Aliivibrio_sp._A21_bc65__testmultiplegenomes.RAST.CDS.1615 or Aliivibrio_sp._A21_bc65__testmultiplegenomes.RAST.CDS.229.
- Nicotinamide adenine dinucleotide phosphate + Prephenate => CO2 + Nicotinamide adenine dinucleotide phosphate - reduced + 3-(4-Hydroxyphenyl)pyruvate in the cytosol. Prephenate NADP plus oxidoreductasedecarboxylating (EC 1.3.1.13), encoded by Aliivibrio_sp._A21_bc65__testmultiplegenomes.RAST.CDS.1615.